A KEGG organism pathway
Organism: Bipolaris zeicola (Eukaryotes > Fungi > Ascomycetes > Dothideomycetes) (part 2 of 3)
Projected from a reference pathway through KEGG orthologs, so not all of it need apply to this organism.

Further reactions
- 4alpha-Methyl-5alpha-ergosta-8,14,24(28)-trien-3beta-ol <=> 4alpha-Methylfecosterol. 4alpha-Methyl-5alpha-ergosta-8,14,24(28)-trien-3beta-ol + NADPH + H+ <=> 4alpha-Methylfecosterol + NADP+ (R07483, EC 1.3.1.70). Catalysed by Delta14-sterol reductase: COCCADRAFT_835.
- 4alpha-Methylfecosterol <=> 24-Methylenelophenol (R07484, EC 5.3.3.5). Catalysed by cholestenol Delta-isomerase: COCCADRAFT_29360.
- Delta7-Avenasterol <=> 5-Dehydroavenasterol. Delta7-Avenasterol + 2 Ferrocytochrome b5 + Oxygen + 2 H+ <=> 5-Dehydroavenasterol + 2 Ferricytochrome b5 + 2 H2O (R07486, EC 1.14.19.20). Catalysed by Delta7-sterol 5-desaturase: COCCADRAFT_23737, COCCADRAFT_8476.
- Isofucosterol <=> beta-Sitosterol. Isofucosterol + NADPH + H+ <=> beta-Sitosterol + NADP+ (R07488, EC 1.3.1.-). Catalysed by Delta24-sterol reductase: COCCADRAFT_28676, COCCADRAFT_92064.
- 24-Methylenecholesterol <=> Campesterol. 24-Methylenecholesterol + NADPH + H+ <=> Campesterol + NADP+ (R07493, EC 1.3.1.-). Catalysed by Delta24-sterol reductase: COCCADRAFT_28676, COCCADRAFT_92064.
- 1'-Hydroxyversicolorone <=> Versiconal hemiacetal acetate. 1'-Hydroxyversicolorone + NADPH + H+ + Oxygen <=> Versiconal hemiacetal acetate + NADP+ + H2O (R10477). Catalysed by hydroxyversicolorone monooxygenase: COCCADRAFT_25501.
- Versiconal hemiacetal acetate <=> Versiconal. Versiconal hemiacetal acetate + H2O <=> Versiconal + Acetate (R10401, EC 3.1.1.94). Catalysed by versiconal hemiacetal acetate esterase: COCCADRAFT_3427.
- OPC8-CoA <=> trans-2-Enoyl-OPC8-CoA. OPC8-CoA + FAD <=> trans-2-Enoyl-OPC8-CoA + FADH2 (R07888, EC 1.3.3.6). Catalysed by acyl-CoA oxidase: COCCADRAFT_102826, COCCADRAFT_34693, COCCADRAFT_39514.
- 3-Oxo-OPC8-CoA <=> OPC6-CoA. OPC6-CoA + Acetyl-CoA <=> CoA + 3-Oxo-OPC8-CoA (R07891, EC 2.3.1.16). Catalysed by acetyl-CoA acyltransferase 1: COCCADRAFT_100427, COCCADRAFT_22650, COCCADRAFT_33264, COCCADRAFT_6847.
- OPC6-CoA <=> trans-2-Enoyl-OPC6-CoA. OPC6-CoA + FAD <=> trans-2-Enoyl-OPC6-CoA + FADH2 (R07892, EC 1.3.3.6). Catalysed by acyl-CoA oxidase: COCCADRAFT_102826, COCCADRAFT_34693, COCCADRAFT_39514.
- 3-Oxo-OPC6-CoA <=> OPC4-CoA. OPC4-CoA + Acetyl-CoA <=> CoA + 3-Oxo-OPC6-CoA (R07895, EC 2.3.1.16). Catalysed by acetyl-CoA acyltransferase 1: COCCADRAFT_100427, COCCADRAFT_22650, COCCADRAFT_33264, COCCADRAFT_6847.
- OPC4-CoA <=> trans-2-Enoyl-OPC4-CoA. OPC4-CoA + FAD <=> trans-2-Enoyl-OPC4-CoA + FADH2 (R07896, EC 1.3.3.6). Catalysed by acyl-CoA oxidase: COCCADRAFT_102826, COCCADRAFT_34693, COCCADRAFT_39514.
- 3-Oxo-OPC4-CoA <=> (+)-7-Isojasmonic acid CoA. (+)-7-Isojasmonic acid CoA + Acetyl-CoA <=> CoA + 3-Oxo-OPC4-CoA (R07899, EC 2.3.1.16). Catalysed by acetyl-CoA acyltransferase 1: COCCADRAFT_100427, COCCADRAFT_22650, COCCADRAFT_33264, COCCADRAFT_6847.
- L-Phenylalanine <=> trans-Cinnamate. L-Phenylalanine <=> trans-Cinnamate + Ammonia (R00697, EC 4.3.1.24). Catalysed by phenylalanine ammonia-lyase: COCCADRAFT_10166.
- 4-Coumarate <=> p-Coumaroyl-CoA. ATP + 4-Coumarate + CoA <=> AMP + Diphosphate + p-Coumaroyl-CoA (R01616, EC 6.2.1.12). Catalysed by 4-coumarate--CoA ligase: COCCADRAFT_104737, COCCADRAFT_35131, COCCADRAFT_81604, COCCADRAFT_82677, COCCADRAFT_97005.
- Geranylgeranyl diphosphate <=> ent-Copalyl diphosphate (R02068, EC 5.5.1.13). Catalysed by ent-copalyl diphosphate/ent-kaurene synthase: COCCADRAFT_113213.
- ent-Copalyl diphosphate <=> ent-Kaurene. ent-Copalyl diphosphate <=> ent-Kaurene + Diphosphate (R05092, EC 4.2.3.19). Catalysed by ent-copalyl diphosphate/ent-kaurene synthase: COCCADRAFT_113213.
- ent-Kaurene <=> Kaur-16-en-18-ol. ent-Kaurene + [Reduced NADPH---hemoprotein reductase] + Oxygen <=> Kaur-16-en-18-ol + [Oxidized NADPH---hemoprotein reductase] + H2O (R06291, EC 1.14.14.86). Catalysed by ent-kaurene oxidase: COCCADRAFT_112173.
- Kaur-16-en-18-ol <=> Kaur-16-en-18-al. Kaur-16-en-18-ol + [Reduced NADPH---hemoprotein reductase] + Oxygen <=> Kaur-16-en-18-al + [Oxidized NADPH---hemoprotein reductase] + 2 H2O (R06292, EC 1.14.14.86). Catalysed by ent-kaurene oxidase: COCCADRAFT_112173.
- Kaur-16-en-18-al <=> Kaur-16-en-18-oic acid. Kaur-16-en-18-al + [Reduced NADPH---hemoprotein reductase] + Oxygen <=> Kaur-16-en-18-oic acid + [Oxidized NADPH---hemoprotein reductase] + H2O (R06293, EC 1.14.14.86). Catalysed by ent-kaurene oxidase: COCCADRAFT_112173.
- trans-Anhydromevalonate 5-phosphate <=> Isopentenyl phosphate. trans-Anhydromevalonate 5-phosphate <=> Isopentenyl phosphate + CO2 (R12895, EC 4.1.1.126). Catalysed by flavin prenyltransferase: COCCADRAFT_108287.
- D-Ribulose 5-phosphate <=> L-3,4-Dihydroxybutan-2-one 4-phosphate. D-Ribulose 5-phosphate <=> L-3,4-Dihydroxybutan-2-one 4-phosphate + Formate (R07281, EC 4.1.99.12). Catalysed by 3,4-dihydroxy 2-butanone 4-phosphate synthase: COCCADRAFT_100505.
- 6,7-Dimethyl-8-(D-ribityl)lumazine <=> Riboflavin. 2 6,7-Dimethyl-8-(D-ribityl)lumazine <=> Riboflavin + 5-Amino-6-(1-D-ribitylamino)uracil (R00066, EC 2.5.1.9). Catalysed by riboflavin synthase: COCCADRAFT_1987.
- Riboflavin <=> FMN. ATP + Riboflavin <=> ADP + FMN (R00549, EC 2.7.1.26). Catalysed by riboflavin kinase: COCCADRAFT_106539.
- FMN <=> FAD. ATP + FMN <=> Diphosphate + FAD (R00161, EC 2.7.7.2). Catalysed by FAD synthetase: COCCADRAFT_30852.
- 4-Hydroxybenzoate + all-trans-Polyprenyl diphosphate <=> 4-Hydroxy-3-polyprenylbenzoate. all-trans-Polyprenyl diphosphate + 4-Hydroxybenzoate <=> 4-Hydroxy-3-polyprenylbenzoate + Diphosphate (R05000, EC 2.5.1.39). Catalysed by 4-hydroxybenzoate polyprenyltransferase: COCCADRAFT_4847.
- 4-Hydroxy-3-polyprenylbenzoate <=> 2-Polyprenylphenol. 2-Polyprenylphenol + CO2 <=> 4-Hydroxy-3-polyprenylbenzoate (R04985, EC 4.1.1.98). Catalysed by flavin prenyltransferase: COCCADRAFT_108287.
- 2-Methoxy-6-all-trans-polyprenyl-1,4-benzoquinol <=> 5-Methoxy-2-methyl-3-(all-trans-polyprenyl)benzene-1,4-diol. S-Adenosyl-L-methionine + 2-Methoxy-6-all-trans-polyprenyl-1,4-benzoquinol <=> S-Adenosyl-L-homocysteine + 5-Methoxy-2-methyl-3-(all-trans-polyprenyl)benzene-1,4-diol (R09737, EC 2.1.1.201). Catalysed by 2-methoxy-6-polyprenyl-1,4-benzoquinol methylase: COCCADRAFT_1615.
- D-Fructose 6-phosphate <=> D-Mannose 6-phosphate. D-Mannose 6-phosphate <=> D-Fructose 6-phosphate (R00772, EC 5.3.1.8). Catalysed by mannose-6-phosphate isomerase: COCCADRAFT_2936, COCCADRAFT_3239.
- D-Mannose 6-phosphate <=> D-Mannose 1-phosphate (R01818, EC 5.4.2.8). Catalysed by phosphomannomutase: COCCADRAFT_3333.
- D-Mannose 1-phosphate <=> GDP-mannose. GTP + D-Mannose 1-phosphate <=> Diphosphate + GDP-mannose (R00885, EC 2.7.7.13). Catalysed by mannose-1-phosphate guanylyltransferase: COCCADRAFT_38657, COCCADRAFT_6875.
- Glycine <=> 5-Aminolevulinate. Succinyl-CoA + Glycine <=> 5-Aminolevulinate + CoA + CO2 (R00830, EC 2.3.1.37). Catalysed by 5-aminolevulinate synthase: COCCADRAFT_29610.
- L-Methionine <=> S-Adenosyl-L-methionine. Orthophosphate + Diphosphate + S-Adenosyl-L-methionine <=> ATP + L-Methionine + H2O (R00177, EC 2.5.1.6). Catalysed by S-adenosylmethionine synthetase: COCCADRAFT_5851, COCCADRAFT_89907.
- L-Aspartate 4-semialdehyde <=> (2S,4S)-4-Hydroxy-2,3,4,5-tetrahydrodipicolinate. L-Aspartate 4-semialdehyde + Pyruvate <=> (2S,4S)-4-Hydroxy-2,3,4,5-tetrahydrodipicolinate + H2O (R10147, EC 4.3.3.7). Catalysed by 4-hydroxy-tetrahydrodipicolinate synthase: COCCADRAFT_108986.
- L-Tryptophan <=> Tryptamine. L-Tryptophan <=> Tryptamine + CO2 (R00685, EC 4.1.1.105, 4.1.1.28). Catalysed by aromatic-L-amino-acid/L-tryptophan decarboxylase: COCCADRAFT_103948.
- Amylose <=> Starch (R02110, EC 2.4.1.18). Catalysed by 1,4-alpha-glucan branching enzyme: COCCADRAFT_800.
- Lycopene <=> gamma-Carotene (R05341, EC 5.5.1.19). Catalysed by 15-cis-phytoene synthase / lycopene beta-cyclase: COCCADRAFT_96894.
- gamma-Carotene <=> beta-Carotene (R03824, EC 5.5.1.19). Catalysed by 15-cis-phytoene synthase / lycopene beta-cyclase: COCCADRAFT_96894.
- L-Arogenate <=> L-Phenylalanine. L-Arogenate <=> L-Phenylalanine + H2O + CO2 (R00691, EC 4.2.1.51). Catalysed by prephenate dehydratase: COCCADRAFT_83906.
- O-Acetyl-L-serine + Hydrogen sulfide <=> L-Cysteine. O-Acetyl-L-serine + Hydrogen sulfide <=> L-Cysteine + Acetate (R00897, EC 2.5.1.47). Catalysed by cysteine synthase: COCCADRAFT_2041, COCCADRAFT_87726; O-acetylhomoserine/O-acetylserine sulfhydrylase: COCCADRAFT_36728.
- 3-Dehydroshikimate <=> 3,4-Dihydroxybenzoate. 3-Dehydroshikimate <=> 3,4-Dihydroxybenzoate + H2O (R01627, EC 4.2.1.118). Catalysed by 3-dehydroshikimate dehydratase: COCCADRAFT_1051.
- L-Histidine => Hercynine. L-Histidine + 3 S-Adenosyl-L-methionine + H+ <=> Hercynine + 3 S-Adenosyl-L-homocysteine (R01169, EC 2.1.1.44). Catalysed by L-histidine Nalpha-methyltransferase / hercynylcysteine S-oxide synthase: COCCADRAFT_109454.
- 24-Methylenecholesterol <=> 24-epi-Campesterol. 24-Methylenecholesterol + NADPH + H+ <=> 24-epi-Campesterol + NADP+ (R11096, EC 1.3.1.-). Catalysed by Delta24-sterol reductase: COCCADRAFT_28676, COCCADRAFT_92064.
- trans,trans-Farnesyl diphosphate <=> ditrans,polycis-Polyprenyl diphosphate. trans,trans-Farnesyl diphosphate + n Isopentenyl diphosphate <=> ditrans,polycis-Polyprenyl diphosphate + n Diphosphate (R05556, EC 2.5.1.87). Catalysed by ditrans,polycis-polyprenyl diphosphate synthase: COCCADRAFT_85363; dehydrodolichyl diphosphate syntase complex subunit NUS1: COCCADRAFT_36044.
- trans,trans-Farnesyl diphosphate <=> all-trans-Hexaprenyl diphosphate. trans,trans-Farnesyl diphosphate + 3 Isopentenyl diphosphate <=> all-trans-Hexaprenyl diphosphate + 3 Diphosphate (R09245, EC 2.5.1.83). Catalysed by hexaprenyl diphosphate synthase: COCCADRAFT_107085.
- trans,trans-Farnesyl diphosphate <=> S-Farnesyl protein. trans,trans-Farnesyl diphosphate + Protein-cysteine <=> S-Farnesyl protein + Diphosphate (R09844, EC 2.5.1.58). Catalysed by protein farnesyltransferase subunit beta: COCCADRAFT_6868; protein farnesyltransferase/geranylgeranyltransferase type-1 subunit alpha: COCCADRAFT_82711.
- S-Farnesyl protein <=> Protein C-terminal S-farnesyl-L-cysteine. S-Farnesyl protein + H2O <=> Protein C-terminal S-farnesyl-L-cysteine + Peptide (R09845, EC 3.4.24.84). Catalysed by STE24 endopeptidase: COCCADRAFT_37287; intramembrane prenyl-peptidase: COCCADRAFT_4596.
- Farnesylcysteine <=> 2-trans,6-trans-Farnesal. Farnesylcysteine + Oxygen + H2O <=> 2-trans,6-trans-Farnesal + L-Cysteine + Hydrogen peroxide (R09562, EC 1.8.3.5, 1.8.3.6). Catalysed by prenylcysteine oxidase / farnesylcysteine lyase: COCCADRAFT_80711.
- Zymosterol <=> 5alpha-Cholest-8-en-3beta-ol. Zymosterol + NADPH + H+ <=> 5alpha-Cholest-8-en-3beta-ol + NADP+ (R07498, EC 1.3.1.72). Catalysed by Delta24-sterol reductase: COCCADRAFT_28676, COCCADRAFT_92064.
- Acyl-carrier protein + Malonyl-CoA <=> Malonyl-[acyl-carrier protein]. Malonyl-CoA + Acyl-carrier protein <=> CoA + Malonyl-[acyl-carrier protein] (R01626, EC 2.3.1.39). Catalysed by [acyl-carrier-protein] S-malonyltransferase: COCCADRAFT_37372.
- Acetyl-CoA + Oxaloacetate <=> Citrate. ATP + Citrate + CoA <=> ADP + Orthophosphate + Acetyl-CoA + Oxaloacetate (R00352, EC 2.3.3.8). Catalysed by ATP citrate (pro-S)-lyase: COCCADRAFT_105040, COCCADRAFT_29016.
- Acetyl-CoA <=> Malonyl-CoA. ATP + Acetyl-CoA + HCO3- <=> ADP + Orthophosphate + Malonyl-CoA (R00742, EC 6.4.1.2). Catalysed by acetyl-CoA carboxylase / biotin carboxylase 1: COCCADRAFT_98305.
- Acetaldehyde <=> Acetate. Acetaldehyde + NAD+ + H2O <=> Acetate + NADH + H+ (R00710, EC 1.2.1.3). Catalysed by aldehyde dehydrogenase (NAD+): COCCADRAFT_103662, COCCADRAFT_104402, COCCADRAFT_106502, COCCADRAFT_112171, COCCADRAFT_2153, COCCADRAFT_40769, COCCADRAFT_41438, COCCADRAFT_6211, COCCADRAFT_7575, COCCADRAFT_91077.
- Acetate <=> Acetyl-CoA. ATP + Acetate + CoA <=> AMP + Diphosphate + Acetyl-CoA (R00235, EC 6.2.1.1). Catalysed by acetyl-CoA synthetase: COCCADRAFT_342, COCCADRAFT_4107.
- Propanoyl-CoA + Acetyl-CoA <=> 2-Methylacetoacetyl-CoA. Propanoyl-CoA + Acetyl-CoA <=> CoA + 2-Methylacetoacetyl-CoA (R00927, EC 2.3.1.16). Catalysed by acetyl-CoA acyltransferase 1: COCCADRAFT_100427, COCCADRAFT_22650, COCCADRAFT_33264, COCCADRAFT_6847.
- cis-beta-D-Glucosyl-2-hydroxycinnamate <=> cis-2-Hydroxycinnamate. cis-beta-D-Glucosyl-2-hydroxycinnamate + H2O <=> cis-2-Hydroxycinnamate + D-Glucose (R04998, EC 3.2.1.21). Catalysed by beta-glucosidase: COCCADRAFT_93112; beta-glucosidase: COCCADRAFT_102988, COCCADRAFT_103516, COCCADRAFT_111643, COCCADRAFT_2159, COCCADRAFT_2315, COCCADRAFT_24216, COCCADRAFT_31202, COCCADRAFT_34214, COCCADRAFT_40588, COCCADRAFT_4748, COCCADRAFT_81612, COCCADRAFT_86299, COCCADRAFT_90079.
- trans-Cinnamate <=> Cinnamoyl-CoA. ATP + trans-Cinnamate + CoA <=> AMP + Diphosphate + Cinnamoyl-CoA (R02255, EC 6.2.1.12). Catalysed by 4-coumarate--CoA ligase: COCCADRAFT_104737, COCCADRAFT_35131, COCCADRAFT_81604, COCCADRAFT_82677, COCCADRAFT_97005.
- Very-long-chain acyl-CoA + Malonyl-CoA <=> Very-long-chain 3-oxoacyl-CoA. Very-long-chain acyl-CoA + Malonyl-CoA <=> Very-long-chain 3-oxoacyl-CoA + CO2 + CoA (R10825, EC 2.3.1.199). Catalysed by fatty acid elongase 3: COCCADRAFT_23380.
- Malonyl-CoA <=> Dodecanoyl-[acyl-carrier protein]. Malonyl-CoA + Acetyl-CoA <=> Dodecanoyl-[acyl-carrier protein] (R11671). Catalysed by 3-oxoacyl-[acyl-carrier protein] reductase: COCCADRAFT_37913, COCCADRAFT_86473; [acyl-carrier-protein] S-malonyltransferase: COCCADRAFT_37372.
- 4-Hydroxybenzoate + all-trans-Nonaprenyl diphosphate <=> 3-Nonaprenyl-4-hydroxybenzoate. all-trans-Nonaprenyl diphosphate + 4-Hydroxybenzoate <=> Diphosphate + 3-Nonaprenyl-4-hydroxybenzoate (R07273, EC 2.5.1.39). Catalysed by 4-hydroxybenzoate polyprenyltransferase: COCCADRAFT_4847.
- L-Aspartate <=> Oxaloacetate. L-Aspartate + 2-Oxoglutarate <=> Oxaloacetate + L-Glutamate (R00355, EC 2.6.1.1). Catalysed by aspartate aminotransferase, cytoplasmic: COCCADRAFT_34438; aspartate aminotransferase, mitochondrial: COCCADRAFT_89620.
- Oxaloacetate <=> Phosphoenolpyruvate. ATP + Oxaloacetate <=> ADP + Phosphoenolpyruvate + CO2 (R00341, EC 4.1.1.49). Catalysed by phosphoenolpyruvate carboxykinase (ATP): COCCADRAFT_87374.
- Pyruvate <=> Phosphoenolpyruvate. ATP + Pyruvate <=> ADP + Phosphoenolpyruvate (R00200, EC 2.7.1.40). Catalysed by pyruvate kinase: COCCADRAFT_4410.
- Pyruvate <=> Acetyl-CoA. Pyruvate + CoA + NAD+ <=> Acetyl-CoA + CO2 + NADH + H+ (R00209, EC 1.2.1.104). Catalysed by pyruvate dehydrogenase E1 component subunit alpha: COCCADRAFT_34775; pyruvate dehydrogenase E1 component subunit beta: COCCADRAFT_32968; pyruvate dehydrogenase E2 component (dihydrolipoyllysine-residue acetyltransferase): COCCADRAFT_88030.
- 4-Coumarate <=> 4-Hydroxystyrene. 4-Coumarate <=> 4-Hydroxystyrene + CO2 (R02952, EC 4.1.1.102). Catalysed by flavin prenyltransferase: COCCADRAFT_108287.
- Caffeate <=> Caffeoyl-CoA. ATP + Caffeate + CoA <=> AMP + Diphosphate + Caffeoyl-CoA (R01943, EC 6.2.1.12). Catalysed by 4-coumarate--CoA ligase: COCCADRAFT_104737, COCCADRAFT_35131, COCCADRAFT_81604, COCCADRAFT_82677, COCCADRAFT_97005.
- Ferulate <=> Feruloyl-CoA. ATP + Ferulate + CoA <=> AMP + Diphosphate + Feruloyl-CoA (R02194, EC 6.2.1.12). Catalysed by 4-coumarate--CoA ligase: COCCADRAFT_104737, COCCADRAFT_35131, COCCADRAFT_81604, COCCADRAFT_82677, COCCADRAFT_97005.
- Sinapyl alcohol <=> Syringyl lignin (R03919, EC 1.11.1.21). Catalysed by catalase-peroxidase: COCCADRAFT_33475.
- Sinapate <=> Sinapoyl-CoA. ATP + Sinapate + CoA <=> AMP + Diphosphate + Sinapoyl-CoA (R02221, EC 6.2.1.12). Catalysed by 4-coumarate--CoA ligase: COCCADRAFT_104737, COCCADRAFT_35131, COCCADRAFT_81604, COCCADRAFT_82677, COCCADRAFT_97005.
- 5-Hydroxyferulic acid <=> 5-Hydroxyferuloyl-CoA. 5-Hydroxyferulic acid + CoA + ATP <=> 5-Hydroxyferuloyl-CoA + AMP + Diphosphate (R06583, EC 6.2.1.12). Catalysed by 4-coumarate--CoA ligase: COCCADRAFT_104737, COCCADRAFT_35131, COCCADRAFT_81604, COCCADRAFT_82677, COCCADRAFT_97005.
- 3,4-Dihydroxy-L-phenylalanine <=> Dopamine. 3,4-Dihydroxy-L-phenylalanine <=> Dopamine + CO2 (R02080, EC 4.1.1.28). Catalysed by aromatic-L-amino-acid/L-tryptophan decarboxylase: COCCADRAFT_103948.
- Dopamine <=> 3,4-Dihydroxyphenylacetaldehyde. Dopamine + H2O + Oxygen <=> 3,4-Dihydroxyphenylacetaldehyde + Ammonia + Hydrogen peroxide (R04300, EC 1.4.3.21, 1.4.3.4). Catalysed by monoamine oxidase: COCCADRAFT_105976; primary-amine oxidase: COCCADRAFT_100853, COCCADRAFT_103700, COCCADRAFT_104234, COCCADRAFT_105158, COCCADRAFT_21929, COCCADRAFT_84263.
- L-Tyrosine <=> 3-(4-Hydroxyphenyl)pyruvate. L-Tyrosine + H2O + Oxygen <=> 3-(4-Hydroxyphenyl)pyruvate + Ammonia + Hydrogen peroxide (R00729, EC 1.4.3.2). Catalysed by L-amino-acid oxidase: COCCADRAFT_7162.
- L-Tyrosine <=> 3,4-Dihydroxy-L-phenylalanine. L-Tyrosine + Oxygen <=> 3,4-Dihydroxy-L-phenylalanine + H2O (R00731, EC 1.14.18.1). Catalysed by tyrosinase: COCCADRAFT_102316, COCCADRAFT_103009, COCCADRAFT_105909, COCCADRAFT_109170, COCCADRAFT_32562, COCCADRAFT_33898, COCCADRAFT_38698, COCCADRAFT_40308, COCCADRAFT_40958, COCCADRAFT_4379, COCCADRAFT_8081, COCCADRAFT_83302, COCCADRAFT_99049.
- L-Tyrosine <=> 3-(4-Hydroxyphenyl)pyruvate. L-Tyrosine + 2-Oxoglutarate <=> 3-(4-Hydroxyphenyl)pyruvate + L-Glutamate (R00734, EC 2.6.1.1, 2.6.1.5, 2.6.1.57, 2.6.1.9). Catalysed by histidinol-phosphate aminotransferase: COCCADRAFT_1560; aromatic amino acid aminotransferase I / 2-aminoadipate transaminase: COCCADRAFT_104299; aspartate aminotransferase, cytoplasmic: COCCADRAFT_34438; aspartate aminotransferase, mitochondrial: COCCADRAFT_89620.
- L-Tyrosine <=> Tyramine. L-Tyrosine <=> Tyramine + CO2 (R00736, EC 4.1.1.28). Catalysed by aromatic-L-amino-acid/L-tryptophan decarboxylase: COCCADRAFT_103948.
- Tyramine <=> Dopamine. Tyramine + Oxygen + NADH + H+ <=> Dopamine + NAD+ + H2O (R02383, EC 1.14.18.1). Catalysed by tyrosinase: COCCADRAFT_102316, COCCADRAFT_103009, COCCADRAFT_105909, COCCADRAFT_109170, COCCADRAFT_32562, COCCADRAFT_33898, COCCADRAFT_38698, COCCADRAFT_40308, COCCADRAFT_40958, COCCADRAFT_4379, COCCADRAFT_8081, COCCADRAFT_83302, COCCADRAFT_99049.
- Coniferyl alcohol <=> Guaiacyl lignin (R02596, EC 1.11.1.21). Catalysed by catalase-peroxidase: COCCADRAFT_33475.
- 4-Coumaryl alcohol <=> p-Hydroxyphenyl lignin (R04007, EC 1.11.1.21). Catalysed by catalase-peroxidase: COCCADRAFT_33475.
- Geranylgeranyl diphosphate <=> all-trans-Hexaprenyl diphosphate. Geranylgeranyl diphosphate + 2 Isopentenyl diphosphate <=> all-trans-Hexaprenyl diphosphate + 2 Diphosphate (R09246, EC 2.5.1.82). Catalysed by hexaprenyl diphosphate synthase: COCCADRAFT_107085.
- Dimethylallyl diphosphate <=> tRNA containing 6-isopentenyladenosine. Dimethylallyl diphosphate + tRNA adenine <=> Diphosphate + tRNA containing 6-isopentenyladenosine (R01122, EC 2.5.1.75). Catalysed by tRNA dimethylallyltransferase: COCCADRAFT_39342.
- Menaquinone <=> Menaquinol. Menaquinone + H+ + NADH <=> Menaquinol + NAD+ (R02964, EC 1.6.5.2). Catalysed by NAD(P)H dehydrogenase (quinone): COCCADRAFT_107603.
- Phylloquinol <=> Phylloquinone. Phylloquinone + NADH + H+ <=> Phylloquinol + NAD+ (R03816, EC 1.6.5.2). Catalysed by NAD(P)H dehydrogenase (quinone): COCCADRAFT_107603.
- L-Glutamate <=> 2-Oxoglutarate. 2 L-Glutamate + NAD+ <=> L-Glutamine + 2-Oxoglutarate + NADH + H+ (R00093, EC 1.4.1.14). Catalysed by glutamate synthase (NADH): COCCADRAFT_4567.
- 2-Oxoglutarate <=> (R)-2-Hydroxybutane-1,2,4-tricarboxylate. Acetyl-CoA + H2O + 2-Oxoglutarate <=> (R)-2-Hydroxybutane-1,2,4-tricarboxylate + CoA (R00271, EC 2.3.3.14). Catalysed by homocitrate synthase: COCCADRAFT_101614.
- (R)-2-Hydroxybutane-1,2,4-tricarboxylate <=> (Z)-But-1-ene-1,2,4-tricarboxylate. (R)-2-Hydroxybutane-1,2,4-tricarboxylate <=> (Z)-But-1-ene-1,2,4-tricarboxylate + H2O (R03444, EC 4.2.1.-). Catalysed by homoaconitase: COCCADRAFT_6629.
- 2-Oxoglutarate <=> Succinyl-CoA. 2-Oxoglutarate + CoA + NAD+ <=> Succinyl-CoA + CO2 + NADH + H+ (R08549, EC 1.2.1.105). Catalysed by 2-oxoglutarate dehydrogenase E1 component: COCCADRAFT_6416; 2-oxoglutarate dehydrogenase E2 component (dihydrolipoamide succinyltransferase): COCCADRAFT_7492.
- L-Glutamate <=> L-Glutamyl 5-phosphate. ATP + L-Glutamate <=> ADP + L-Glutamyl 5-phosphate (R00239, EC 2.7.2.11). Catalysed by glutamate 5-kinase: COCCADRAFT_34834.
- L-Glutamate <=> N-Acetyl-L-glutamate. Acetyl-CoA + L-Glutamate <=> CoA + N-Acetyl-L-glutamate (R00259, EC 2.3.1.1). Catalysed by amino-acid N-acetyltransferase: COCCADRAFT_7065; glutamate N-acetyltransferase / amino-acid N-acetyltransferase: COCCADRAFT_105114.
- N-Acetyl-L-glutamate <=> N-Acetyl-L-glutamate 5-phosphate. ATP + N-Acetyl-L-glutamate <=> ADP + N-Acetyl-L-glutamate 5-phosphate (R02649, EC 2.7.2.8). Catalysed by N-acetyl-gamma-glutamyl-phosphate reductase / acetylglutamate kinase: COCCADRAFT_10148.
- Uroporphyrinogen I <=> Coproporphyrinogen I. Uroporphyrinogen I <=> Coproporphyrinogen I + 4 CO2 (R04972, EC 4.1.1.37). Catalysed by uroporphyrinogen decarboxylase: COCCADRAFT_108608.
- Coproporphyrinogen III <=> Coproporphyrin III. Coproporphyrinogen III + 3 Oxygen <=> Coproporphyrin III + 3 Hydrogen peroxide (R04178, EC 1.3.3.15). Catalysed by protoporphyrinogen/coproporphyrinogen III oxidase: COCCADRAFT_83355.
- Heme <=> Heme O. Heme + H2O + trans,trans-Farnesyl diphosphate <=> Heme O + Diphosphate (R07411, EC 2.5.1.141). Catalysed by heme o synthase: COCCADRAFT_9581.
- Heme O <=> Heme A. Heme O + H2O + 2 Acceptor <=> Heme A + 2 Reduced acceptor (R07412, EC 1.17.99.9). Catalysed by heme a synthase: COCCADRAFT_35986.
- 3-Phospho-D-glycerate <=> 3-Phospho-D-glyceroyl phosphate. ATP + 3-Phospho-D-glycerate <=> ADP + 3-Phospho-D-glyceroyl phosphate (R01512, EC 2.7.2.3). Catalysed by phosphoglycerate kinase: COCCADRAFT_85015.
- 3-Phospho-D-glycerate <=> 3-Phosphonooxypyruvate. 3-Phospho-D-glycerate + NAD+ <=> 3-Phosphonooxypyruvate + NADH + H+ (R01513, EC 1.1.1.95). Catalysed by D-3-phosphoglycerate dehydrogenase / 2-oxoglutarate reductase: COCCADRAFT_29488, COCCADRAFT_32792.
- L-Serine <=> Pyruvate. L-Serine <=> Pyruvate + Ammonia (R00220, EC 4.3.1.17, 4.3.1.19). Catalysed by threonine dehydratase: COCCADRAFT_21859, COCCADRAFT_36499; L-serine/L-threonine ammonia-lyase: COCCADRAFT_32296.
- L-Serine <=> O-Phospho-L-serine. O-Phospho-L-serine + H2O <=> L-Serine + Orthophosphate (R00582, EC 3.1.3.3). Catalysed by phosphoserine phosphatase: COCCADRAFT_4506.
- O-Phospho-L-serine <=> 3-Phosphonooxypyruvate. O-Phospho-L-serine + 2-Oxoglutarate <=> 3-Phosphonooxypyruvate + L-Glutamate (R04173, EC 2.6.1.52). Catalysed by phosphoserine aminotransferase: COCCADRAFT_82977.
- L-Serine <=> L-Cysteine. L-Serine + Hydrogen sulfide <=> L-Cysteine + H2O (R00891, EC 4.2.1.22). Catalysed by cystathionine beta-synthase: COCCADRAFT_102458.
- L-Serine <=> L-Cystathionine. L-Serine + L-Homocysteine <=> L-Cystathionine + H2O (R01290, EC 4.2.1.22). Catalysed by cystathionine beta-synthase: COCCADRAFT_102458.
- L-Cystathionine <=> L-Cysteine. L-Cystathionine + H2O <=> L-Cysteine + Ammonia + 2-Oxobutanoate (R01001, EC 4.4.1.1). Catalysed by cystathionine gamma-lyase: COCCADRAFT_87704.
- L-Cystathionine <=> L-Homocysteine. L-Cystathionine + H2O <=> L-Homocysteine + Ammonia + Pyruvate (R01286, EC 4.4.1.13). Catalysed by cysteine-S-conjugate beta-lyase: COCCADRAFT_7411.
- 2-Oxo-5-methylthiopentanoic acid <=> Homomethionine. 2-Oxo-5-methylthiopentanoic acid + L-Amino acid <=> Homomethionine + 2-Oxo acid (R08622, EC 2.6.1.-). Catalysed by branched-chain amino acid aminotransferase: COCCADRAFT_1505, COCCADRAFT_87204, COCCADRAFT_93397.
- L-Homocysteine <=> L-Methionine. 5-Methyltetrahydropteroyltri-L-glutamate + L-Homocysteine <=> Tetrahydropteroyltri-L-glutamate + L-Methionine (R04405, EC 2.1.1.14). Catalysed by 5-methyltetrahydropteroyltriglutamate--homocysteine methyltransferase: COCCADRAFT_3006.
- D-Glycerate <=> 2-Phospho-D-glycerate. D-Glycerate + ATP <=> 2-Phospho-D-glycerate + ADP (R08572, EC 2.7.1.165). Catalysed by glycerate 2-kinase: COCCADRAFT_36302.
- 2-Phospho-D-glycerate <=> Phosphoenolpyruvate. 2-Phospho-D-glycerate <=> Phosphoenolpyruvate + H2O (R00658, EC 4.2.1.11). Catalysed by enolase 1/2/3: COCCADRAFT_32273.
- 2-Phospho-D-glycerate <=> 3-Phospho-D-glycerate (R01518, EC 5.4.2.12). Catalysed by 2,3-bisphosphoglycerate-independent phosphoglycerate mutase: COCCADRAFT_131.
- Ammonia <=> L-Glutamine. L-Glutamine + H2O <=> L-Glutamate + Ammonia (R00256, EC 6.3.5.5). Catalysed by carbamoyl-phosphate synthase large subunit: COCCADRAFT_27095; carbamoyl-phosphate synthase / aspartate carbamoyltransferase: COCCADRAFT_8075.
- L-Proline <=> (S)-1-Pyrroline-5-carboxylate. L-Proline + NAD+ <=> (S)-1-Pyrroline-5-carboxylate + NADH + H+ (R01248, EC 1.5.1.2). Catalysed by pyrroline-5-carboxylate reductase: COCCADRAFT_34765.
- L-Proline <=> (S)-1-Pyrroline-5-carboxylate. L-Proline + NADP+ <=> (S)-1-Pyrroline-5-carboxylate + NADPH + H+ (R01251, EC 1.5.1.2). Catalysed by pyrroline-5-carboxylate reductase: COCCADRAFT_34765.
- ATP + Glycerol <=> ADP + sn-Glycerol 3-phosphate (R00847, EC 2.7.1.30). Catalysed by glycerol kinase: COCCADRAFT_85322.
- Links sn-Glycerol 3-phosphate and Glycerol. sn-Glycerol 3-phosphate + H2O <=> Glycerol + Orthophosphate (R00841, EC 3.1.3.21). Catalysed by glycerol-1-phosphatase: COCCADRAFT_5464.
- ATP + Glycerone <=> ADP + Glycerone phosphate (R01011, EC 2.7.1.29). Catalysed by triose/dihydroxyacetone kinase / FAD-AMP lyase (cyclizing): COCCADRAFT_27327, COCCADRAFT_9558.
- ADP <=> ATP. ATP + H2O <=> ADP + Orthophosphate (R00086, EC 3.6.1.5). Catalysed by Golgi apyrase: COCCADRAFT_8703.
- Links 1-Acylglycerol and Glycerol. 1-Acylglycerol + H2O <=> Glycerol + Fatty acid (R01351, EC 3.1.1.23). Catalysed by acylglycerol lipase: COCCADRAFT_96829; acylglycerol lipase: COCCADRAFT_41145.
- Links D-Glyceraldehyde and D-Glycerate. D-Glyceraldehyde + NAD+ + H2O <=> D-Glycerate + NADH + H+ (R01752, EC 1.2.1.3). Catalysed by aldehyde dehydrogenase (NAD+): COCCADRAFT_103662, COCCADRAFT_104402, COCCADRAFT_106502, COCCADRAFT_112171, COCCADRAFT_2153, COCCADRAFT_40769, COCCADRAFT_41438, COCCADRAFT_6211, COCCADRAFT_7575, COCCADRAFT_91077.
- Links Glycerol and Glycerone. Glycerol + NADP+ <=> Glycerone + NADPH + H+ (R01039, EC 1.1.1.156). Catalysed by glycerol 2-dehydrogenase (NADP+): COCCADRAFT_101692.
- Links Triacylglycerol and 1,2-Diacyl-sn-glycerol. Triacylglycerol + H2O <=> 1,2-Diacyl-sn-glycerol + Fatty acid (R02250, EC 3.1.1.3). Catalysed by triacylglycerol lipase: COCCADRAFT_39643; TAG lipase / steryl ester hydrolase / phospholipase A2 / LPA acyltransferase: COCCADRAFT_25652; TAG lipase / lysophosphatidylethanolamine acyltransferase: COCCADRAFT_105013; lipase ATG15: COCCADRAFT_102338, COCCADRAFT_32902.
- 1,2-Diacyl-sn-glycerol <=> Phosphatidate. Phosphatidate + H2O <=> 1,2-Diacyl-sn-glycerol + Orthophosphate (R02239, EC 3.1.3.4). Catalysed by phosphatidate phosphatase LPIN: COCCADRAFT_8891; diacylglycerol diphosphate phosphatase / phosphatidate phosphatase: COCCADRAFT_41443, COCCADRAFT_93259.
- CDP-diacylglycerol <=> Phosphatidylserine. CDP-diacylglycerol + L-Serine <=> CMP + Phosphatidylserine (R01800, EC 2.7.8.8). Catalysed by CDP-diacylglycerol---serine O-phosphatidyltransferase: COCCADRAFT_31723.
- Phosphatidylserine <=> Phosphatidylethanolamine. Phosphatidylserine <=> Phosphatidylethanolamine + CO2 (R02055, EC 4.1.1.65). Catalysed by phosphatidylserine decarboxylase: COCCADRAFT_31930, COCCADRAFT_6016, COCCADRAFT_8557.
- Phosphatidylethanolamine <=> Phosphatidate. Phosphatidylethanolamine + H2O <=> Ethanolamine + Phosphatidate (R02051, EC 3.1.4.4). Catalysed by phospholipase D1/2: COCCADRAFT_88184, COCCADRAFT_90458, COCCADRAFT_95028.
- Phosphatidate <=> CDP-diacylglycerol. CTP + Phosphatidate <=> Diphosphate + CDP-diacylglycerol (R01799, EC 2.7.7.41). Catalysed by phosphatidate cytidylyltransferase: COCCADRAFT_107528.
- Phosphatidylcholine <=> Phosphatidate. Phosphatidylcholine + H2O <=> Phosphatidate + Choline (R01310, EC 3.1.4.4). Catalysed by phospholipase D1/2: COCCADRAFT_88184, COCCADRAFT_90458, COCCADRAFT_95028.
- Phosphatidate <=> 1-Acyl-sn-glycerol 3-phosphate. Phosphatidate + CoA <=> 1-Acyl-sn-glycerol 3-phosphate + Acyl-CoA (R02241, EC 2.3.1.51). Catalysed by lysophosphatidate acyltransferase: COCCADRAFT_83375; lysophospholipid acyltransferase: COCCADRAFT_7983; TAG lipase / steryl ester hydrolase / phospholipase A2 / LPA acyltransferase: COCCADRAFT_25652; 1-acylglycerol-3-phosphate O-acyltransferase: COCCADRAFT_9237.
- Links 1,2-Diacyl-sn-glycerol and Triacylglycerol. Phospholipid + 1,2-Diacyl-sn-glycerol <=> Lysophospholipid + Triacylglycerol (R05333, EC 2.3.1.158). Catalysed by phospholipid:diacylglycerol acyltransferase: COCCADRAFT_33431.
- Links Triacylglycerol and 1,2-Diacyl-sn-glycerol. Triacylglycerol + CoA <=> 1,2-Diacyl-sn-glycerol + Acyl-CoA (R02251, EC 2.3.1.20). Catalysed by diacylglycerol O-acyltransferase 1: COCCADRAFT_101346.
- 1,2-Diacyl-sn-glycerol <=> Phosphatidate. CTP + 1,2-Diacyl-sn-glycerol <=> CDP + Phosphatidate (R09944, EC 2.7.1.174). Catalysed by diacylglycerol kinase (CTP): COCCADRAFT_3592.
- Phosphatidylcholine <=> (9Z,12Z,15Z)-Octadecatrienoic acid. Phosphatidylcholine + H2O <=> 1-Acyl-sn-glycero-3-phosphocholine + (9Z,12Z,15Z)-Octadecatrienoic acid (R07859, EC 3.1.1.4). Catalysed by TAG lipase / steryl ester hydrolase / phospholipase A2 / LPA acyltransferase: COCCADRAFT_25652; cytosolic phospholipase A2: COCCADRAFT_100425.
- Phosphatidylethanolamine <=> Phosphatidyl-N-methylethanolamine. S-Adenosyl-L-methionine + Phosphatidylethanolamine <=> S-Adenosyl-L-homocysteine + Phosphatidyl-N-methylethanolamine (R02056, EC 2.1.1.17). Catalysed by phosphatidylethanolamine/phosphatidyl-N-methylethanolamine N-methyltransferase: COCCADRAFT_22821; phosphatidylethanolamine N-methyltransferase: COCCADRAFT_9283.
- Phosphatidyl-N-methylethanolamine <=> Phosphatidyl-N-dimethylethanolamine. S-Adenosyl-L-methionine + Phosphatidyl-N-methylethanolamine <=> S-Adenosyl-L-homocysteine + Phosphatidyl-N-dimethylethanolamine (R03424, EC 2.1.1.71). Catalysed by phosphatidylethanolamine/phosphatidyl-N-methylethanolamine N-methyltransferase: COCCADRAFT_22821.
- Phosphatidyl-N-dimethylethanolamine <=> Phosphatidylcholine. S-Adenosyl-L-methionine + Phosphatidyl-N-dimethylethanolamine <=> S-Adenosyl-L-homocysteine + Phosphatidylcholine (R01320, EC 2.1.1.71). Catalysed by phosphatidylethanolamine/phosphatidyl-N-methylethanolamine N-methyltransferase: COCCADRAFT_22821.
- Phosphatidylethanolamine <=> 1,2-Diacyl-sn-glycerol. CDP-ethanolamine + 1,2-Diacyl-sn-glycerol <=> CMP + Phosphatidylethanolamine (R02057, EC 2.7.8.1). Catalysed by ethanolaminephosphotransferase: COCCADRAFT_103550, COCCADRAFT_36050.
- ADP <=> ATP. ATP + NDP <=> ADP + Nucleoside triphosphate (R00331, EC 2.7.4.6). Catalysed by nucleoside-diphosphate kinase: COCCADRAFT_25082.
- L-Ornithine <=> L-Glutamate 5-semialdehyde. L-Ornithine + 2-Oxoglutarate <=> L-Glutamate 5-semialdehyde + L-Glutamate (R00667, EC 2.6.1.13). Catalysed by ornithine--oxo-acid transaminase: COCCADRAFT_26430, COCCADRAFT_40200.
- L-Glutamate 5-semialdehyde <=> L-Glutamyl 5-phosphate. L-Glutamate 5-semialdehyde + Orthophosphate + NADP+ <=> L-Glutamyl 5-phosphate + NADPH + H+ (R03313, EC 1.2.1.41). Catalysed by glutamate-5-semialdehyde dehydrogenase: COCCADRAFT_85975.
- N-Acetyl-L-glutamate 5-semialdehyde <=> N-Acetyl-L-glutamate 5-phosphate. N-Acetyl-L-glutamate 5-semialdehyde + Orthophosphate + NADP+ <=> N-Acetyl-L-glutamate 5-phosphate + NADPH + H+ (R03443, EC 1.2.1.38). Catalysed by N-acetyl-gamma-glutamyl-phosphate reductase / acetylglutamate kinase: COCCADRAFT_10148.
- L-Ornithine <=> Putrescine. L-Ornithine <=> Putrescine + CO2 (R00670, EC 4.1.1.17). Catalysed by ornithine decarboxylase: COCCADRAFT_2131.

This pathway is Biosynthesis of secondary metabolites - Bipolaris zeicola.
KEGG pathway bze01110
